One subsystem of Path2Models BMID000000141953, a genome-scale metabolic model of Campylobacter jejuni subsp. jejuni serotype O:6 (strain 81116 / NCTC 11828): 6 reactions and 7 genes.
The model assigns no subsystems; reactions are grouped by the KEGG pathway of their KEGG reaction, so a group may be only a fragment of its pathway. Arrows are two-way because the pipeline did not curate directions.

reaction | equation | compartment | EC | gene rule | PMID
UDP-N-acetylmuramoyl-L-alanine:D-glutamate ligase(ADP-forming) | H(+) + ADP + phosphate + UDP-N-acetylmuramoyl-L-alanyl-D-glutamate(4-) <-> UDP-N-acetylmuramoyl-L-alaninate(3-) + ATP + D-glutamate | intracellular | 6.3.2.9 | C8J_0407 | -
glutamate racemase | L-glutamate <-> D-glutamate | intracellular | 5.1.1.3 | C8J_1554 | -
UDP-N-acetylmuramate:L-alanine ligase (ADP-forming) | H(+) + UDP-N-acetylmuramoyl-L-alaninate(3-) + ADP + phosphate <-> ATP + L-alanine zwitterion + UDP-N-acetyl-alpha-D-muramate | intracellular | 6.3.2.8 | C8J_0996 | -
L-Glutamine amidohydrolase | H2O + L-glutamine zwitterion <-> NH4(+) + L-glutamate | intracellular | 1.4.1.13, 1.4.7.1, 3.5.1.2, 3.5.1.38, 4.3.3.6, 6.3.5.4, 6.3.5.5 | C8J_0666 | -
L-glutamate:NAD+ oxidoreductase (deaminating) | H2O + NAD(+) + L-glutamate <-> H(+) + NADH(2-) + NH4(+) + 2-oxoglutarate | intracellular | 1.4.1.2, 1.4.1.3, 1.4.1.4 | C8J_0007 or C8J_0008 or C8J_0713 | -
L-Glutamate:NADP+ oxidoreductase (deaminating) | H2O + NADP(+) + L-glutamate <-> H(+) + NH4(+) + 2-oxoglutarate + NADPH | intracellular | 1.4.1.13, 1.4.1.2, 1.4.1.3, 1.4.1.4 | C8J_0007 or C8J_0008 or C8J_0713 | -

Genes: C8J_0996, C8J_0407, C8J_1554, C8J_0666, C8J_0007, C8J_0008, C8J_0713

Subsystem: D-Glutamine and D-glutamate metabolism